One subsystem of SRR9220134.asm1 (Gibbons-Lab/2021_microbiome_course_data), a genome-scale metabolic model of an organism or community that the file does not name: 7 reactions and 10 genes.
The model file names no subsystems; reactions are grouped by the subsystem or pathway that their identifiers have in BiGG, VMH, KEGG or MetaCyc, so a group may be only a fragment of its pathway.

1. Acyl-CoA dehydrogenase (butanoyl-CoA), EC 1.3.1.44, 1.3.1.9, 1.3.99.2
   Crotonoyl-CoA + H+ + NADH → Butanoyl-CoA + NAD+  (cytosol)
   Genes: k141_14_72

2. Acyl-CoA dehydrogenase (hexanoyl-CoA), EC 1.3.1.44
   H+ + Trans-Hex-2-enoyl-CoA + NADH ⇌ Hexanoyl-CoA (n-C6:0CoA) + NAD+  (cytosol)
   Genes: k141_14_72 or k141_227_80

3. Acyl-CoA dehydrogenase (octanoyl-CoA), EC 1.3.99.3
   NAD+ + Octanoyl-CoA (n-C8:0CoA) ⇌ H+ + NADH + Trans-Oct-2-enoyl-CoA  (cytosol)
   Genes: k141_14_72 or k141_227_80

4. Fatty acid  CoA ligase  tetradecanoate
   ATP + CoA + Tetradecanoate (n-C14:0) → AMP + Diphosphate + Tetradecanoyl-CoA (n-C14:0CoA)  (cytosol)
   Genes: k141_109_112 or k141_109_6 or k141_10_18 or k141_165_4 or k141_179_22

5. Acyl-CoA dehydrogenase (tetradecanoyl-CoA), EC 1.3.99.3
   NAD+ + Tetradecanoyl-CoA (n-C14:0CoA) ⇌ H+ + NADH + Trans-Tetradec-2-enoyl-CoA  (cytosol)
   Genes: k141_14_72 or k141_227_80

6. 3 hydroxyacyl CoA dehydratase  3 hydroxybutanoyl CoA
   (S)-3-Hydroxybutanoyl-CoA ⇌ (R)-3-Hydroxybutyryl-CoA  (cytosol)
   Genes: k141_110_157 or k141_68_91

7. R hydroxy acyl CoA thioesterase  C40
   (R)-3-Hydroxybutyryl-CoA + H2O → (R)-3-Hydroxybutanoate + CoA + H+  (cytosol)
   Genes: k141_231_9

Subsystem: Fatty Acid Degradation